EMBL GEMs Vibrio cholerae O1 biovar El Tor str N16961: Membrane Lipid Metabolism
Organism: Vibrio cholerae O1 biovar El Tor str N16961
55 reactions and 23 genes.
The model file names no subsystems; reactions are grouped by the subsystem or pathway that their identifiers have in BiGG, VMH, KEGG or MetaCyc, so a group may be only a fragment of its pathway.

1. Acyl-CoA dehydrogenase (butanoyl-CoA), EC 1.3.99.3
   Butanoyl-CoA + FAD <-> Crotonoyl-CoA + FADH2  (cytosol)
   Genes: NP_231376.1 or NP_231862.1

2. 3-hydroxyacyl-CoA dehydratase (3-hydroxybutanoyl-CoA), EC 4.2.1.55
   (S)-3-Hydroxybutanoyl-CoA <-> Crotonoyl-CoA + H2O  (cytosol)
   Genes: NP_230692.2 or NP_232384.1

3. Acyl-CoA dehydrogenase (hexanoyl-CoA), EC 1.3.99.3
   FAD + Hexanoyl-CoA (n-C6:0CoA) <-> FADH2 + Trans-Hex-2-enoyl-CoA  (cytosol)
   Genes: NP_231376.1 or NP_231862.1

4. 3-hydroxyacyl-CoA dehydratase (3-hydroxyhexanoyl-CoA), EC 4.2.1.74
   (S)-3-Hydroxyhexanoyl-CoA <-> H2O + Trans-Hex-2-enoyl-CoA  (cytosol)
   Genes: NP_230692.2 or NP_232384.1

5. Acyl-CoA dehydrogenase (octanoyl-CoA), EC 1.3.99.3
   FAD + Octanoyl-CoA (n-C8:0CoA) <-> FADH2 + Trans-Oct-2-enoyl-CoA  (cytosol)
   Genes: NP_231376.1 or NP_231862.1

6. 3-hydroxyacyl-CoA dehydratase (3-hydroxyoctanoyl-CoA), EC 4.2.1.74
   (S)-3-Hydroxyoctanoyl-CoA <-> H2O + Trans-Oct-2-enoyl-CoA  (cytosol)
   Genes: NP_230692.2 or NP_232384.1

7. Acyl-CoA dehydrogenase (dodecanoyl-CoA), EC 1.3.99.3
   Dodecanoyl-CoA (n-C12:0CoA) + FAD -> Trans-Dodec-2-enoyl-CoA + FADH2  (cytosol)
   Genes: NP_231376.1 or NP_231862.1

8. 3-hydroxyacyl-CoA dehydratase (3-hydroxydodecanoyl-CoA), EC 4.2.1.74
   (S)-3-Hydroxydodecanoyl-CoA <-> Trans-Dodec-2-enoyl-CoA + H2O  (cytosol)
   Genes: NP_230692.2 or NP_232384.1

9. Acyl-CoA dehydrogenase (tetradecanoyl-CoA), EC 1.3.99.3
   FAD + Tetradecanoyl-CoA (n-C14:0CoA) <-> FADH2 + Trans-Tetradec-2-enoyl-CoA  (cytosol)
   Genes: NP_231376.1 or NP_231862.1

10. 3-cis-2-trans-enoyl-CoA isomerase, EC 5.3.3.8
   Tetradecenoyl-CoA (n-C14:1CoA) <-> Trans-Tetradec-2-enoyl-CoA  (cytosol)
   Genes: NP_229757.1 or NP_232384.1

11. 3-hydroxyacyl-CoA dehydratase (3-hydroxytetradecanoyl-CoA), EC 4.2.1.74
   (S)-3-Hydroxytetradecanoyl-CoA <-> H2O + Trans-Tetradec-2-enoyl-CoA  (cytosol)
   Genes: NP_230692.2 or NP_232384.1

12. Acyl-CoA dehydrogenase (octadecanoyl-CoA)
   FAD + Stearoyl-CoA (n-C18:0CoA) <-> FADH2 + Trans-Octadec-2-enoyl-CoA  (cytosol)
   Genes: NP_231862.1

13. 3-cis-2-trans-enoyl-CoA isomerase, EC 5.3.3.8
   Octadecenoyl-CoA (n-C18:1CoA) <-> Trans-Octadec-2-enoyl-CoA  (cytosol)
   Genes: NP_229757.1 or NP_232384.1

14. 3-hydroxyacyl-CoA dehydratase (3-hydroxyoctadecanoyl-CoA), EC 4.2.1.134
   (S)-3-Hydroxyoctadecanoyl-CoA <-> H2O + Trans-Octadec-2-enoyl-CoA  (cytosol)
   Genes: NP_230692.2 or NP_232384.1

15. 3-cis-2-trans-enoyl-CoA isomerase, EC 5.3.3.8
   Hexadecenoyl-CoA (n-C16:1CoA) <-> Trans-Hexadec-2-enoyl-CoA  (cytosol)
   Genes: NP_229757.1 or NP_232384.1

16. Acyl-CoA dehydrogenase (hexadecanoyl-CoA), EC 1.3.99.3
   FAD + Palmitoyl-CoA (n-C16:0CoA) <-> FADH2 + Trans-Hexadec-2-enoyl-CoA  (cytosol)
   Genes: NP_231376.1 or NP_231862.1

17. 3-hydroxyacyl-CoA dehydratase (3-hydroxyhexadecanoyl-CoA), EC 4.2.1.74
   (S)-3-Hydroxyhexadecanoyl-CoA <-> H2O + Trans-Hexadec-2-enoyl-CoA  (cytosol)
   Genes: NP_230692.2 or NP_232384.1

18. Phosphatidic acid synthase (Ecoli)
   Glycerol 3-phosphate + 0.14 Cis-hexadec-9-enoyl-[acyl-carrier protein] (n-C16:1) + 0.04 Myristoyl-ACP (n-C14:0ACP) + Cis-octadec-11-enoyl-[acyl-carrier protein] (n-C18:1) + 0.72 Palmitoyl-ACP (n-C16:0ACP) + 0.1 Cis-tetradec-7-enoyl-[acyl-carrier protein] (n-C14:1) -> 2 Acyl carrier protein + 0.02 Phosphatidate (E.coli)  (cytosol)
   Genes: NP_229752.2 and NP_232142.1

19. Acetyl-CoA ACP transacylase, EC 2.3.1.86
   Acyl carrier protein + Acetyl-CoA <-> Acetyl-ACP + CoA  (cytosol)
   Genes: NP_231657.1 or NP_233137.2 or (NP_231654.2 and NP_231657.1)

20. Beta-ketoacyl-ACP synthase, EC 2.3.1.86
   Acetyl-ACP + H+ + Malonyl-[acyl-carrier protein] -> Acyl carrier protein + Acetoacetyl-ACP + CO2  (cytosol)
   Genes: NP_231653.1 or NP_233137.2

21. Malonyl-CoA-ACP transacylase, EC 2.3.1.86
   Acyl carrier protein + Malonyl-CoA <-> CoA + Malonyl-[acyl-carrier protein]  (cytosol)
   Genes: NP_231656.1 or (NP_231654.2 and NP_231656.1)

22. Beta-ketoacyl-ACP synthase (2), EC 2.3.1.180
   Acetyl-CoA + H+ + Malonyl-[acyl-carrier protein] -> Acetoacetyl-ACP + CO2 + CoA  (cytosol)
   Genes: NP_231657.1 or NP_233137.2

23. 3-hydroxy-myristoyl-ACP synthesis
   Dodecanoyl-ACP (n-C12:0ACP) + 2 H+ + Malonyl-[acyl-carrier protein] + NADPH -> (R)-3-Hydroxytetradecanoyl-[acyl-carrier protein] + Acyl carrier protein + CO2 + NADP+  (cytosol)
   Genes: NP_231653.1 and NP_231655.1

24. Malonyl-ACP decarboxylase, EC 4.1.1.87
   H+ + Malonyl-[acyl-carrier protein] -> Acetyl-ACP + CO2  (cytosol)
   Genes: NP_233137.2

25. CDP-Diacylglycerol synthetase (Ecoli)
   CTP + H+ + 0.02 Phosphatidate (E.coli) <-> Diphosphate + 0.02 CDPdiacylglycerol (E coli)  (cytosol)
   Genes: NP_231886.1

26. Phosphatidylserine syntase (Ecoli)
   L-Serine + 0.02 CDPdiacylglycerol (E coli) <-> CMP + H+ + 0.02 Phosphatidylserine (Ecoli)  (cytosol)
   Genes: NP_229969.1

27. Phosphatidylserine decarboxylase (Ecoli), EC 4.1.1.65
   H+ + 0.02 Phosphatidylserine (Ecoli) -> CO2 + 0.02 Phosphatidylethanolamine (ecoli)  (cytosol)
   Genes: NP_229993.1

28. Acetyl-CoA C-acetyltransferase, EC 2.3.1.9
   2 Acetyl-CoA <-> Acetoacetyl-CoA + CoA  (cytosol)
   Genes: NP_230691.2 or NP_232385.1 or NP_233078.1

29. 3-hydroxyacyl-CoA dehydrogenase (acetoacetyl-CoA), EC 1.1.1.35
   Acetoacetyl-CoA + H+ + NADH <-> (S)-3-Hydroxybutanoyl-CoA + NAD+  (cytosol)
   Genes: NP_230692.2 or NP_232384.1

30. 3-hydroxyacyl-CoA dehydrogenase (acetoacetyl-CoA), EC 1.1.1.35
   (S)-3-Hydroxybutanoyl-CoA + NAD+ -> Acetoacetyl-CoA + H+ + NADH  (cytosol)
   Genes: NP_229757.1 or NP_230692.2 or NP_232384.1

31. 3-ketoacyl-CoA thiolase, EC 2.3.1.9
   Acetoacetyl-CoA + CoA -> 2 Acetyl-CoA  (cytosol)
   Genes: NP_230691.2 or NP_232385.1

32. Acetyl-CoA C-acyltransferase (butanoyl-CoA) (r), EC 2.3.1.9
   Acetyl-CoA + Butanoyl-CoA <-> 3-Oxohexanoyl-CoA + CoA  (cytosol)
   Genes: NP_230691.2 or NP_232385.1

33. 3-hydroxyacyl-CoA dehydrogenase (3-oxohexanoyl-CoA), EC 1.1.1.35
   3-Oxohexanoyl-CoA + H+ + NADH <-> (S)-3-Hydroxyhexanoyl-CoA + NAD+  (cytosol)
   Genes: NP_230692.2 or NP_232384.1

34. 3-hydroxyacyl-CoA dehydrogenase (3-oxohexanoyl-CoA), EC 1.1.1.35
   (S)-3-Hydroxyhexanoyl-CoA + NAD+ -> 3-Oxohexanoyl-CoA + H+ + NADH  (cytosol)
   Genes: NP_229757.1 or NP_230692.2 or NP_232384.1

35. Acetyl-CoA C-acyltransferase (hexanoyl-CoA) (r), EC 2.3.1.9
   Acetyl-CoA + Hexanoyl-CoA (n-C6:0CoA) <-> 3-Oxooctanoyl-CoA + CoA  (cytosol)
   Genes: NP_230691.2 or NP_232385.1

36. 3-hydroxyacyl-CoA dehydrogenase (3-oxooctanoyl-CoA), EC 1.1.1.35
   3-Oxooctanoyl-CoA + H+ + NADH <-> (S)-3-Hydroxyoctanoyl-CoA + NAD+  (cytosol)
   Genes: NP_230692.2 or NP_232384.1

37. 3-hydroxyacyl-CoA dehydrogenase (3-oxooctanoyl-CoA), EC 1.1.1.35
   (S)-3-Hydroxyoctanoyl-CoA + NAD+ -> 3-Oxooctanoyl-CoA + H+ + NADH  (cytosol)
   Genes: NP_229757.1 or NP_230692.2 or NP_232384.1

38. Acetyl-CoA C-acyltransferase (octanoyl-CoA) (r), EC 2.3.1.9
   Acetyl-CoA + Octanoyl-CoA (n-C8:0CoA) <-> 3-Oxodecanoyl-CoA + CoA  (cytosol)
   Genes: NP_230691.2 or NP_232385.1

39. 3-hydroxyacyl-CoA dehydrogenase (3-oxodecanoyl-CoA), EC 1.1.1.35
   3-Oxodecanoyl-CoA + H+ + NADH <-> (S)-3-Hydroxydecanoyl-CoA + NAD+  (cytosol)
   Genes: NP_230692.2 or NP_232384.1

40. 3-hydroxyacyl-CoA dehydratase (3-hydroxydecanoyl-CoA), EC 4.2.1.74
   (S)-3-Hydroxydecanoyl-CoA <-> Trans-Dec-2-enoyl-CoA + H2O  (cytosol)
   Genes: NP_230692.2 or NP_232384.1

41. Acyl-CoA dehydrogenase (decanoyl-CoA), EC 1.3.99.3
   Decanoyl-CoA (n-C10:0CoA) + FAD <-> Trans-Dec-2-enoyl-CoA + FADH2  (cytosol)
   Genes: NP_231376.1 or NP_231862.1

42. 3-hydroxyacyl-CoA dehydrogenase (3-oxodecanoyl-CoA), EC 1.1.1.35
   (S)-3-Hydroxydecanoyl-CoA + NAD+ -> 3-Oxodecanoyl-CoA + H+ + NADH  (cytosol)
   Genes: NP_229757.1 or NP_230692.2 or NP_232384.1

43. Acetyl-CoA C-acyltransferase (dodecanoyl-CoA) (r), EC 2.3.1.9
   Acetyl-CoA + Dodecanoyl-CoA (n-C12:0CoA) <-> 3-Oxotetradecanoyl-CoA + CoA  (cytosol)
   Genes: NP_230691.2 or NP_232385.1

44. 3-hydroxyacyl-CoA dehydrogenase (3-oxotetradecanoyl-CoA), EC 1.1.1.35
   3-Oxotetradecanoyl-CoA + H+ + NADH <-> (S)-3-Hydroxytetradecanoyl-CoA + NAD+  (cytosol)
   Genes: NP_230692.2 or NP_232384.1

45. 3-hydroxyacyl-CoA dehydrogenase (3-oxotetradecanoyl-CoA), EC 1.1.1.35
   (S)-3-Hydroxytetradecanoyl-CoA + NAD+ -> 3-Oxotetradecanoyl-CoA + H+ + NADH  (cytosol)
   Genes: NP_229757.1 or NP_230692.2 or NP_232384.1

46. Acetyl-CoA C-acyltransferase (tetradecanoyl-CoA) (r), EC 2.3.1.9
   Acetyl-CoA + Tetradecanoyl-CoA (n-C14:0CoA) <-> 3-Oxohexadecanoyl-CoA + CoA  (cytosol)
   Genes: NP_230691.2 or NP_232385.1

47. 3-hydroxyacyl-CoA dehydrogenase (3-oxohexadecanoyl-CoA), EC 1.1.1.35
   3-Oxohexadecanoyl-CoA + H+ + NADH <-> (S)-3-Hydroxyhexadecanoyl-CoA + NAD+  (cytosol)
   Genes: NP_230692.2 or NP_232384.1

48. 3-hydroxyacyl-CoA dehydrogenase (3-oxohexadecanoyl-CoA), EC 1.1.1.35
   (S)-3-Hydroxyhexadecanoyl-CoA + NAD+ -> 3-Oxohexadecanoyl-CoA + H+ + NADH  (cytosol)
   Genes: NP_229757.1 or NP_230692.2 or NP_232384.1

49. Acetyl-CoA acyltransferase (hexadecanoyl-CoA), (r)
   3-Oxooctadecanoyl-CoA + CoA <-> Acetyl-CoA + Palmitoyl-CoA (n-C16:0CoA)  (cytosol)
   Genes: NP_230691.2 or NP_232385.1

50. Acetyl-CoA carboxylase, EC 6.4.1.2
   Acetyl-CoA + ATP + Bicarbonate -> ADP + H+ + Malonyl-CoA + Phosphate  (cytosol)
   Genes: NP_229950.1 and NP_229951.2 and NP_230646.1 and NP_231875.1

51. Acetyl-CoA C-acyltransferase (decanoyl-CoA) (r), EC 2.3.1.9
   3-Oxododecanoyl-CoA + CoA -> Acetyl-CoA + Decanoyl-CoA (n-C10:0CoA)  (cytosol)
   Genes: NP_230691.2 or NP_232385.1

52. 3-hydroxyacyl-CoA dehydrogenase (3-oxododecanoyl-CoA), EC 1.1.1.35
   3-Oxododecanoyl-CoA + H+ + NADH <-> (S)-3-Hydroxydodecanoyl-CoA + NAD+  (cytosol)
   Genes: NP_230692.2 or NP_232384.1

53. 3-hydroxyacyl-CoA dehydrogenase (3-oxododecanoyl-CoA), EC 1.1.1.35
   (S)-3-Hydroxydodecanoyl-CoA + NAD+ -> 3-Oxododecanoyl-CoA + H+ + NADH  (cytosol)
   Genes: NP_229757.1 or NP_230692.2 or NP_232384.1

54. 3-hydroxyacyl-CoA dehydrogenase (3-oxooctadecanoyl-CoA), peroxisomal, EC 1.1.1.35
   3-Oxooctadecanoyl-CoA + H+ + NADH <-> (S)-3-Hydroxyoctadecanoyl-CoA + NAD+  (cytosol)
   Genes: NP_230692.2 or NP_232384.1

55. 3-hydroxyacyl-CoA dehydrogenase (3-oxooctadecanoyl-CoA), EC 1.1.1.35
   (S)-3-Hydroxyoctadecanoyl-CoA + NAD+ -> 3-Oxooctadecanoyl-CoA + H+ + NADH  (cytosol)
   Genes: NP_229757.1 or NP_230692.2 or NP_232384.1